One subsystem of Lactobacillus plantarum strain FlyG11.1.2 (Tjmoutinho/Lactobacillus), a genome-scale metabolic model of Lactiplantibacillus plantarum: 7 reactions and 8 genes.
The model file names no subsystems; reactions are grouped by the subsystem or pathway that their identifiers have in BiGG, VMH, KEGG or MetaCyc, so a group may be only a fragment of its pathway.

- 2-Oxoglutarate + L-Tyrosine <=> L-Glutamate + p-hydroxyphenylpyruvate in the cytosol. L-Tyrosine:2-oxoglutarate aminotransferase (EC 2.6.1.1, 2.6.1.5, 2.6.1.57), encoded by (1590_._614_._peg_._1097 or 1590_._614_._peg_._184 or 1590_._614_._peg_._2954 or 1590_._614_._peg_._3042 or 1590_._614_._peg_._3043 or 1590_._614_._peg_._906 or 1590_._614_._peg_._909) or 1590_._614_._peg_._1887.
- S-Adenosyl-L-methionine + 2-Octaprenyl-6-methoxy-1,4-benzoquinone => S-Adenosyl-homocysteine + H+ + 2-Octaprenyl-3-methyl-6-methoxy-1,4-benzoquinone in the cytosol. rxn03397_c (EC 2.1.1.201), no gene assigned.
- NADPH + O2 + H+ + 2-Octaprenyl-3-methyl-6-methoxy-1,4-benzoquinone => H2O + NADP + 2-Octaprenyl-3-methyl-5-hydroxy-6-methoxy-1,4-benzoquinone in the cytosol. 2-Octaprenyl-3-methyl-6-methoxy-1,4-benzoquinone ,NADPH2:oxygen oxidoreductase (EC 1.14.13.-), no gene assigned.
- S-Adenosyl-L-methionine + 2-Octaprenyl-3-methyl-5-hydroxy-6-methoxy-1,4-benzoquinone => S-Adenosyl-homocysteine + H+ + Ubiquinone-8 in the cytosol. 3-demethylubiquinone-9 3-o-methyltransferase (EC 2.1.1.64), no gene assigned.
- S-Adenosyl-L-methionine + 2-Octaprenyl-6-hydroxyphenol => S-Adenosyl-homocysteine + H+ + 2-Octaprenyl-6-methoxyphenol in the cytosol. S-adenosyl-L-methionine:3-(all-trans-octaprenyl)benzene-1,2-diol 2-O-methyltransferase (EC 2.1.1.222), no gene assigned.
- 4-Hydroxybenzoate + Farnesylfarnesylgeraniol => PPi + H+ + 3-Octaprenyl-4-hydroxybenzoate in the cytosol. all-trans-octaprenyl-diphosphate:4-hydroxybenzoate 3-octaprenyltransferase (EC 2.5.1.-, 2.5.1.39), no gene assigned.
- H+ + 3-Octaprenyl-4-hydroxybenzoate => CO2 + 2-Octaprenylphenol in the cytosol. 3-octaprenyl-4-hydroxybenzoate carboxy-lyase (EC 4.1.1.-), no gene assigned.

Subsystem: Ubiquinone and other terpenoid-quinone biosynthesis